A KEGG organism pathway
Organism: Pasteurella multocida subsp. multocida HN06 (Prokaryotes > Bacteria > other Gammaproteobacteria > Pasteurella)
Genes are placed on KEGG's reference pathway by orthology. The organism may not use every step.

Reaction sequence 1
1. L-Glutamate => L-Glutamyl-tRNA(Glu). tRNA(Glu) + L-Glutamate + ATP <=> L-Glutamyl-tRNA(Glu) + Diphosphate + AMP (R05578, EC 6.1.1.17). Catalysed by glutamyl-tRNA synthetase: gltX (PMCN06_0042).
2. L-Glutamyl-tRNA(Glu) => (S)-4-Amino-5-oxopentanoate. L-Glutamyl-tRNA(Glu) + NADPH + H+ <=> (S)-4-Amino-5-oxopentanoate + tRNA(Glu) + NADP+ (R04109, EC 1.2.1.70). Catalysed by glutamyl-tRNA reductase: hemA (PMCN06_0746).
3. (S)-4-Amino-5-oxopentanoate => 5-Aminolevulinate. 5-Aminolevulinate <=> (S)-4-Amino-5-oxopentanoate (R02272, EC 5.4.3.8). Catalysed by glutamate-1-semialdehyde 2,1-aminomutase: hemL (PMCN06_0482).
4. 5-Aminolevulinate => Porphobilinogen. 2 5-Aminolevulinate <=> Porphobilinogen + 2 H2O (R00036, EC 4.2.1.24). Catalysed by porphobilinogen synthase: hemB (PMCN06_2166).
5. Porphobilinogen => Hydroxymethylbilane. 4 Porphobilinogen + H2O <=> Hydroxymethylbilane + 4 Ammonia (R00084, EC 2.5.1.61). Catalysed by hydroxymethylbilane synthase: hemC (PMCN06_1559).
6. Hydroxymethylbilane => Uroporphyrinogen III. Hydroxymethylbilane <=> Uroporphyrinogen III + H2O (R03165, EC 4.2.1.75). Catalysed by uroporphyrinogen-III synthase: hemD (PMCN06_1558).
7. Uroporphyrinogen III => Coproporphyrinogen III. Uroporphyrinogen III <=> Coproporphyrinogen III + 4 CO2 (R03197, EC 4.1.1.37). Catalysed by uroporphyrinogen decarboxylase: uroD (PMCN06_2037).
8. Coproporphyrinogen III => Protoporphyrinogen IX. Coproporphyrinogen III + 2 S-Adenosyl-L-methionine <=> Protoporphyrinogen IX + 2 CO2 + 2 L-Methionine + 2 5'-Deoxyadenosine (R06895, EC 1.3.98.3). Catalysed by oxygen-independent coproporphyrinogen III oxidase: hemN (PMCN06_1537).
9. Protoporphyrinogen IX => Protoporphyrin. Protoporphyrinogen IX + 3 Quinone <=> Protoporphyrin + 3 Hydroquinone (R09489, EC 1.3.5.3). Catalysed by menaquinone-dependent protoporphyrinogen oxidase: hemG (PMCN06_1764).
10. Protoporphyrin => Heme. Protoporphyrin + Fe2+ <=> Heme + 2 H+ (R00310, EC 4.98.1.1). Catalysed by protoporphyrin/coproporphyrin ferrochelatase: hemH (PMCN06_0859).

Further reactions
* Uroporphyrinogen III => Precorrin 2. 2 S-Adenosyl-L-methionine + Uroporphyrinogen III <=> 2 S-Adenosyl-L-homocysteine + Precorrin 2 (R03194, EC 2.1.1.107). Catalysed by uroporphyrin-III C-methyltransferase: hemX (PMCN06_1557).
* Coproporphyrin III => Fe-coproporphyrin III. Fe-coproporphyrin III + 2 H+ <=> Coproporphyrin III + Fe2+ (R11329, EC 4.99.1.9). Catalysed by protoporphyrin/coproporphyrin ferrochelatase: hemH.
* Uroporphyrinogen I => Coproporphyrinogen I. Uroporphyrinogen I <=> Coproporphyrinogen I + 4 CO2 (R04972, EC 4.1.1.37). Catalysed by uroporphyrinogen decarboxylase: uroD.
* Heme => Biliverdin-IX-delta + Fe2+. Heme + 3 Reduced acceptor + 3 Oxygen <=> Biliverdin-IX-delta + CO + Fe2+ + 3 Acceptor + 3 H2O (R11816, EC 1.14.99.58). Catalysed by heme oxygenase (biliverdin-IX-beta and delta-forming): PMCN06_0321, PMCN06_1268.
* Heme => Biliverdin-IX-beta + Fe2+. Heme + 3 Reduced acceptor + 3 Oxygen <=> Biliverdin-IX-beta + CO + Fe2+ + 3 Acceptor + 3 H2O (R11817, EC 1.14.99.58). Catalysed by heme oxygenase (biliverdin-IX-beta and delta-forming): PMCN06_0321, PMCN06_1268.

Name of this pathway: Porphyrin metabolism - Pasteurella multocida subsp. multocida HN06
KEGG pathway pmv00860
Class: Metabolism > Metabolism of cofactors and vitamins

Modules complete in this genome
* Heme biosynthesis, plants and bacteria, glutamate => heme (M00121)
